Microbial metabolism in diverse environments - Chlamydia trachomatis L2b/Ams3
KEGG pathway ctlm01120
Organism: Chlamydia trachomatis L2b/Ams3 (Prokaryotes > Bacteria > Chlamydiota > Chlamydia)
Projected from a reference pathway through KEGG orthologs, so not all of it need apply to this organism.
Only part of this genome's gene assignments is listed here.
Class: Pathway map

[Pentose phosphate pathway (Pentose phosphate cycle) (module M00004, complete in this genome)]
(1) beta-D-Glucose 6-phosphate <=> D-Glucono-1,5-lactone 6-phosphate. beta-D-Glucose 6-phosphate + NADP+ <=> D-Glucono-1,5-lactone 6-phosphate + NADPH + H+ (R02736, EC 1.1.1.363, 1.1.1.49). Catalysed by glucose-6-phosphate 1-dehydrogenase: L2BAMS3_00186. Alternatively: beta-D-Glucose 6-phosphate + NAD+ <=> D-Glucono-1,5-lactone 6-phosphate + NADH + H+ (R10907, EC 1.1.1.363). Catalysed by glucose-6-phosphate 1-dehydrogenase: L2BAMS3_00186.
(2) D-Glucono-1,5-lactone 6-phosphate <=> 6-Phospho-D-gluconate. D-Glucono-1,5-lactone 6-phosphate + H2O <=> 6-Phospho-D-gluconate (R02035, EC 3.1.1.31). Catalysed by 6-phosphogluconolactonase: L2BAMS3_00187.
(3) 6-Phospho-D-gluconate <=> D-Ribulose 5-phosphate. 6-Phospho-D-gluconate + NADP+ <=> D-Ribulose 5-phosphate + CO2 + NADPH + H+ (R01528, EC 1.1.1.44). Catalysed by 6-phosphogluconate dehydrogenase: L2BAMS3_00066. Alternatively: 6-Phospho-D-gluconate + NAD+ <=> D-Ribulose 5-phosphate + CO2 + NADH + H+ (R10221, EC 1.1.1.343). Catalysed by 6-phosphogluconate dehydrogenase: L2BAMS3_00066.
(4) D-Ribulose 5-phosphate <=> D-Xylulose 5-phosphate (R01529, EC 5.1.3.1). Catalysed by ribulose-phosphate 3-epimerase: L2BAMS3_00123.
(5) From the product of step 3: D-Ribulose 5-phosphate <=> D-Ribose 5-phosphate. D-Ribose 5-phosphate <=> D-Ribulose 5-phosphate (R01056, EC 5.3.1.6). Catalysed by ribose 5-phosphate isomerase A: L2BAMS3_00216.
(6) D-Ribose 5-phosphate + D-Xylulose 5-phosphate <=> Sedoheptulose 7-phosphate + D-Glyceraldehyde 3-phosphate. Sedoheptulose 7-phosphate + D-Glyceraldehyde 3-phosphate <=> D-Ribose 5-phosphate + D-Xylulose 5-phosphate (R01641, EC 2.2.1.1). Catalysed by transketolase: L2BAMS3_00797.
(7) Sedoheptulose 7-phosphate + D-Glyceraldehyde 3-phosphate <=> D-Erythrose 4-phosphate + D-Fructose 6-phosphate (R08575, EC 2.2.1.2). Catalysed by transaldolase: L2BAMS3_00318.
(8) D-Erythrose 4-phosphate + D-Xylulose 5-phosphate <=> D-Fructose 6-phosphate + D-Glyceraldehyde 3-phosphate. D-Fructose 6-phosphate + D-Glyceraldehyde 3-phosphate <=> D-Erythrose 4-phosphate + D-Xylulose 5-phosphate (R01067, EC 2.2.1.1). Catalysed by transketolase: L2BAMS3_00797.
(9) D-Fructose 6-phosphate <=> alpha-D-Glucose 6-phosphate. alpha-D-Glucose 6-phosphate <=> D-Fructose 6-phosphate (R13199, EC 5.3.1.9). Catalysed by glucose-6-phosphate isomerase: L2BAMS3_00391.
(10) alpha-D-Glucose 6-phosphate <=> beta-D-Glucose 6-phosphate (R02739, EC 5.3.1.9). Catalysed by glucose-6-phosphate isomerase: L2BAMS3_00391.

[Further reactions]
Acetyl-CoA <=> Malonyl-CoA. ATP + Acetyl-CoA + HCO3- <=> ADP + Orthophosphate + Malonyl-CoA (R00742, EC 6.4.1.2). Catalysed by acetyl-CoA carboxylase, biotin carboxylase subunit: L2BAMS3_00126; acetyl-CoA carboxylase biotin carboxyl carrier protein: L2BAMS3_00125.
Succinate <=> Fumarate. Quinone + Succinate <=> Hydroquinone + Fumarate (R02164, EC 1.3.5.1). Catalysed by succinate dehydrogenase flavoprotein subunit: L2BAMS3_00619; succinate dehydrogenase cytochrome b subunit: L2BAMS3_00620.
Oxaloacetate <=> (S)-Malate. (S)-Malate + NAD+ <=> Oxaloacetate + NADH + H+ (R00342, EC 1.1.1.37). Catalysed by malate dehydrogenase: L2BAMS3_00389.
3-Phospho-D-glyceroyl phosphate <=> D-Glyceraldehyde 3-phosphate. D-Glyceraldehyde 3-phosphate + Orthophosphate + NAD+ <=> 3-Phospho-D-glyceroyl phosphate + NADH + H+ (R01061, EC 1.2.1.12). Catalysed by glyceraldehyde 3-phosphate dehydrogenase (phosphorylating): L2BAMS3_00531.
D-Glyceraldehyde 3-phosphate + Glycerone phosphate <=> D-Fructose 1,6-bisphosphate. D-Fructose 1,6-bisphosphate <=> Glycerone phosphate + D-Glyceraldehyde 3-phosphate (R01068, EC 4.1.2.13). Catalysed by fructose-bisphosphate aldolase, class I: L2BAMS3_00218.
D-Erythrose 4-phosphate + Glycerone phosphate <=> Sedoheptulose 1,7-bisphosphate. Sedoheptulose 1,7-bisphosphate <=> Glycerone phosphate + D-Erythrose 4-phosphate (R01829, EC 4.1.2.13). Catalysed by fructose-bisphosphate aldolase, class I: L2BAMS3_00218.
Glycine <=> L-Serine. 5,10-Methylenetetrahydrofolate + Glycine + H2O <=> Tetrahydrofolate + L-Serine (R00945, EC 2.1.2.1). Catalysed by glycine hydroxymethyltransferase: L2BAMS3_00450.
2-Phospho-D-glycerate <=> Phosphoenolpyruvate. 2-Phospho-D-glycerate <=> Phosphoenolpyruvate + H2O (R00658, EC 4.2.1.11). Catalysed by enolase 1/2/3: L2BAMS3_00614.
(2R)-3-Sulfolactate <=> 3-Sulfopyruvate. (2R)-3-Sulfolactate + NAD+ <=> 3-Sulfopyruvate + NADH + H+ (R07136, EC 1.1.1.37). Catalysed by malate dehydrogenase: L2BAMS3_00389.
L-Aspartate <=> 4-Phospho-L-aspartate. ATP + L-Aspartate <=> ADP + 4-Phospho-L-aspartate (R00480, EC 2.7.2.4). Catalysed by aspartate kinase: L2BAMS3_00375.
4-Phospho-L-aspartate <=> L-Aspartate 4-semialdehyde. L-Aspartate 4-semialdehyde + Orthophosphate + NADP+ <=> 4-Phospho-L-aspartate + NADPH + H+ (R02291, EC 1.2.1.11). Catalysed by aspartate-semialdehyde dehydrogenase: L2BAMS3_00376.
D-Fructose 6-phosphate <=> D-Fructose 1,6-bisphosphate. ATP + D-Fructose 6-phosphate <=> ADP + D-Fructose 1,6-bisphosphate (R00756, EC 2.7.1.11). Catalysed by 6-phosphofructokinase 1: L2BAMS3_00206.
Pyruvate <=> Acetyl-CoA. Pyruvate + CoA + NAD+ <=> Acetyl-CoA + CO2 + NADH + H+ (R00209, EC 1.2.1.104). Catalysed by pyruvate dehydrogenase E1 component subunit alpha: L2BAMS3_00250; pyruvate dehydrogenase E1 component subunit beta: L2BAMS3_00251; dihydrolipoyl dehydrogenase: L2BAMS3_00584; pyruvate dehydrogenase E2 component (dihydrolipoyllysine-residue acetyltransferase): L2BAMS3_00252.
2-Oxoglutarate <=> Succinyl-CoA. 2-Oxoglutarate + CoA + NAD+ <=> Succinyl-CoA + CO2 + NADH + H+ (R08549, EC 1.2.1.105). Catalysed by 2-oxoglutarate dehydrogenase E1 component: L2BAMS3_00056; dihydrolipoyl dehydrogenase: L2BAMS3_00584.
L-Glutamate <=> L-Glutamyl-tRNA(Glu). tRNA(Glu) + L-Glutamate + ATP <=> L-Glutamyl-tRNA(Glu) + Diphosphate + AMP (R05578, EC 6.1.1.17). Catalysed by glutamyl-tRNA synthetase: L2BAMS3_00464.
(S)-4-Amino-5-oxopentanoate <=> 5-Aminolevulinate. 5-Aminolevulinate <=> (S)-4-Amino-5-oxopentanoate (R02272, EC 5.4.3.8). Catalysed by glutamate-1-semialdehyde 2,1-aminomutase: L2BAMS3_00213.
Hydroxymethylbilane <=> Uroporphyrinogen III. Hydroxymethylbilane <=> Uroporphyrinogen III + H2O (R03165, EC 4.2.1.75). Catalysed by uroporphyrinogen-III synthase: L2BAMS3_00451.
D-Fructose 6-phosphate <=> D-Fructose 1,6-bisphosphate. Diphosphate + D-Fructose 6-phosphate <=> Orthophosphate + D-Fructose 1,6-bisphosphate (R00764, EC 2.7.1.90). Catalysed by diphosphate-dependent phosphofructokinase: L2BAMS3_00208.
L-Serine <=> 5,10-Methylenetetrahydromethanopterin. L-Serine + 5,6,7,8-Tetrahydromethanopterin <=> 5,10-Methylenetetrahydromethanopterin + Glycine + H2O (R09099, EC 2.1.2.1). Catalysed by glycine hydroxymethyltransferase: L2BAMS3_00450.
alpha-D-Glucose 6-phosphate <=> beta-D-Fructose 6-phosphate (R02740, EC 5.3.1.9). Catalysed by glucose-6-phosphate isomerase: L2BAMS3_00391.
4-Hydroxybenzoate <=> Phenol. 4-Hydroxybenzoate <=> Phenol + CO2 (R01238, EC 4.1.1.61). Catalysed by flavin prenyltransferase: L2BAMS3_00223.
L-Aspartate 4-semialdehyde <=> (2S,4S)-4-Hydroxy-2,3,4,5-tetrahydrodipicolinate. L-Aspartate 4-semialdehyde + Pyruvate <=> (2S,4S)-4-Hydroxy-2,3,4,5-tetrahydrodipicolinate + H2O (R10147, EC 4.3.3.7). Catalysed by 4-hydroxy-tetrahydrodipicolinate synthase: L2BAMS3_00374.
3'-Phosphoadenylyl sulfate <=> Adenylyl sulfate. 3'-Phosphoadenylyl sulfate + H2O <=> Adenylyl sulfate + Orthophosphate (R00508, EC 3.1.3.7). Catalysed by 3'(2'), 5'-bisphosphate nucleotidase: L2BAMS3_00822.
D-Fructose 1-phosphate <=> Glycerone phosphate. D-Fructose 1-phosphate <=> Glycerone phosphate + D-Glyceraldehyde (R02568, EC 4.1.2.13). Catalysed by fructose-bisphosphate aldolase, class I: L2BAMS3_00218.

[Modules complete in this genome]
Pentose phosphate pathway (Pentose phosphate cycle) (M00004)
Pentose phosphate pathway, oxidative phase, glucose-6P => ribulose-5P (M00006)
Pentose phosphate pathway, non-oxidative phase, fructose-6P => ribose-5P (M00007)
